Penicillin and cephalosporin biosynthesis in Stigmatella aurantiaca (strain DW4/3-1)
Subsystem of Path2Models BMID000000141424, a genome-scale metabolic model of Stigmatella aurantiaca (strain DW4/3-1). It holds 6 reactions and 10 genes.
The model assigns no subsystems; reactions are grouped by the KEGG pathway of their KEGG reaction, so a group may be only a fragment of its pathway. Arrows are two-way because the pipeline did not curate directions.

- NH4(+) + hydrogen peroxide + (7R)-7-(5-carboxy-5-oxopentanamido)cephalosporanate(2-) <-> cephalosporin C(1-) + H2O + dioxygen in the intracellular. cephalosporin C:oxygen oxidoreductase (deaminating) (EC 1.4.3.3), encoded by STAUR_2892.
- isopenicillin N(1-) + 2 H2O <-> N-[(5S)-5-ammonio-5-carboxylatopentanoyl]-L-cysteinyl-D-valinate + dioxygen in the intracellular. R04872 (EC 1.21.3.1), encoded by MetaCyc_GCZI_1392_MONOMER.
- 3 H(+) + 3 diphosphate(3-) + 3 AMP + N-[(5S)-5-ammonio-5-carboxylatopentanoyl]-L-cysteinyl-D-valinate <-> L-valine zwitterion + H2O + L-2-aminoadipate + 3 ATP + L-cysteine zwitterion in the intracellular. L-2-aminohexanedioate:L-cysteine:L-valine ligase (AMP-forming, valine-inverting) (EC 6.3.2.26), encoded by MetaCyc_GCZI_4159_MONOMER.
- H2O + penicillin <-> penicilloic acid in the intracellular. Penicillin hydrolase (EC 3.5.2.6), encoded by STAUR_0277 or STAUR_1045 or STAUR_7621.
- isopenicillin N(1-) <-> penicillin N(1-) in the intracellular. R04147 (EC 5.1.1.17), encoded by STAUR_6423 or MetaCyc_GCZI_6423_MONOMER.
- H2O + penicillin <-> 6-aminopenicillanic acid zwitterion + fatty acid anion in the intracellular. Penicillin amidohydrolase (EC 3.5.1.11), encoded by MetaCyc_GCZI_150_MONOMER or MetaCyc_GCZI_4198_MONOMER.